Organism: Homo sapiens
Category: Metabolite Pathway / Drug Action

Pathway: Zofenopril Drug Metabolism Action Pathway (SMP0144931, PW146599)